Glycolysis / Gluconeogenesis in Burkholderia gladioli
Subsystem of Burkholderia.gladioli_7_model (LanCong07/maize), a genome-scale metabolic model of Burkholderia gladioli. It holds 4 reactions and 1 gene.
The model file names no subsystems; reactions are grouped by the subsystem or pathway that their identifiers have in BiGG, VMH, KEGG or MetaCyc, so a group may be only a fragment of its pathway.

- D-Glycerate 2-phosphate <-> H2O + Phosphoenolpyruvate in the cytosol. Enolase (EC 4.2.1.11), no gene assigned. Rhea 10164, 10165; KEGG R00658; MetaNetX MNXR97932.
- Glyceraldehyde 3-phosphate + NAD+ + Phosphate <-> 3-Phospho-D-glyceroyl phosphate + H+ + NADH in the cytosol. Glyceraldehyde-3-phosphate dehydrogenase (EC 1.2.1.12, 1.2.1.59), no gene assigned. Rhea 10300, 10301; KEGG R01061; MetaNetX MNXR100040.
- 3-Phospho-D-glycerate + ATP <-> 3-Phospho-D-glyceroyl phosphate + ADP in the cytosol. Phosphoglycerate kinase (EC 2.7.2.3), no gene assigned. Rhea 14801, 14802; KEGG R01512; MetaNetX MNXR102538.
- CoA + NAD+ + Pyruvate -> Acetyl-CoA + CO2 + NADH in the cytosol. Pyruvate dehydrogenase (EC 1.2.1.51, 1.2.4.1, 1.8.1.4, 2.3.1.12), encoded by bin2_fa_8. Rhea 28042, 28043; KEGG R00209; MetaNetX MNXR102425.